Lactobacillus rhamnosus E800 (Tjmoutinho/Lactobacillus): Riboflavin metabolism
Organism: Lacticaseibacillus rhamnosus
3 reactions and 2 genes.
The model file names no subsystems; reactions are grouped by the subsystem or pathway that their identifiers have in BiGG, VMH, KEGG or MetaCyc, so a group may be only a fragment of its pathway.

- ATP + Riboflavin <=> ADP + FMN + H+ in the cytosol. ATP:riboflavin 5'-phosphotransferase (EC 2.7.1.26), encoded by 1457191_._3_._peg_._671 and 1457191_._3_._peg_._671.
- ATP + FMN => PPi + FAD in the cytosol. ATP:FMN adenylyltransferase (EC 2.7.7.2), encoded by 1457191_._3_._peg_._671 and 1457191_._3_._peg_._671.
- H2O + H+ + 2,5-Diamino-6-(5'-phosphoribosylamino)-4-pyrimidineone => NH3 + 5-Amino-6--5-phosphoribosylaminouracil in the cytosol. 2,5-Diamino-6-hydroxy-4-(5-phosphoribosylamino)-pyrimidine 2-aminohydrolase (EC 3.5.4.26), encoded by 1457191_._3_._peg_._823.

Genes: 1457191_._3_._peg_._671, 1457191_._3_._peg_._823